One subsystem of 154288.0 (lanl/friendlyNets), a genome-scale metabolic model of Turicibacter sanguinis: 7 reactions and 6 genes.
The model file names no subsystems; reactions are grouped by the subsystem or pathway that their identifiers have in BiGG, VMH, KEGG or MetaCyc, so a group may be only a fragment of its pathway.

1. UDP-N-acetylmuramoyl-L-alanyl-D-glutamyl-L-lysine:alanyl-D-alanine, EC 6.3.2.10
   Ala-Ala + UDP-N-acetylmuramoyl-L-alanyl-gamma-D-glutamyl-L-lysine + ATP => ADP + Phosphate + H+ + UDPMurAc(oyl-L-Ala-D-gamma-Glu-L-Lys-D-Ala-D-Ala)  (cytosol)
   Genes: QJS18792.1 or QJS19122.1

2. UDPMurAc(oyl-L-Ala-D-gamma-Glu-L-Lys-D-Ala-D-Ala):undecaprenyl-phosphate phospho-N-acetylmuramoyl-pentapeptide-transferase, EC 2.7.8.13
   Undecaprenylphosphate + UDPMurAc(oyl-L-Ala-D-gamma-Glu-L-Lys-D-Ala-D-Ala) <=> MurAc(oyl-L-Ala-D-gamma-Glu-L-Lys-D-Ala-D-Ala)-diphospho- undecaprenol + UMP  (cytosol)
   Genes: QJS20223.1

3. UDP-N-acetylmuramoyl-L-alanyl-gamma-D-glutamyl-meso-2,6-diaminopimeloyl-D-alanyl-D-alanine:undecaprenyl-phosphate phospho-N-acetylmuramoyl-pentapeptide-transferase, EC 2.7.8.13
   UDP-N-acetylmuramoyl-L-alanyl-D-glutamyl-6-carboxy-L-lysyl-D-alanyl- D-alanine + Undecaprenylphosphate <=> UMP + Undecaprenyl-diphospho-N-acetylmuramoyl-L-alanyl-D-glutamyl-meso-2-6-diaminopimeloyl-D-alanyl-D-alanine  (cytosol)
   Genes: QJS20223.1

4. UDP-N-acetyl-D-glucosamine:undecaprenyl-diphospho-N-acetylmuramoyl-L-alanyl-gamma-D-glutamyl-meso-2,6-diaminopimeloyl-D-alanyl-D-alanine 4-beta-N-acetylglucosaminlytransferase, EC 2.4.1.227
   UDP-N-acetylglucosamine + Undecaprenyl-diphospho-N-acetylmuramoyl-L-alanyl-D-glutamyl-meso-2-6-diaminopimeloyl-D-alanyl-D-alanine <=> UDP + Undecaprenyl-diphospho-N-acetylmuramoyl--N-acetylglucosamine-L-ala-D-glu-meso-2-6-diaminopimeloyl-D-ala-D-ala  (cytosol)
   Genes: QJS20220.1

5. UDP-N-acetyl-D-glucosamine:N-acetyl-alpha-D-muramyl(oyl-L-Ala-gamma-D-Glu-L-Lys-D-Ala-D-Ala)-diphosphoundecaprenol 4-beta-N-acetylglucosaminlytransferase, EC 2.4.1.227
   UDP-N-acetylglucosamine + MurAc(oyl-L-Ala-D-gamma-Glu-L-Lys-D-Ala-D-Ala)-diphospho- undecaprenol <=> UDP + Undecaprenyl-diphospho-N-acetylmuramoyl-(N-acetylglucosamine)-L-alanyl-gamma-D-glutamyl-L-lysyl-D-alanyl-D-alanine  (cytosol)
   Genes: QJS20220.1

6. Undecaprenyl-diphospho-N-acetylmuramoyl-(N-acetylglucosamine)-L-alanyl-gamma-D-glutamyl-L-lysyl-D-alanyl-D-alanine:ammonia ligase (ADP-forming), EC 6.3.5.-
   Undecaprenyl-diphospho-N-acetylmuramoyl-(N-acetylglucosamine)-L-alanyl-gamma-D-glutamyl-L-lysyl-D-alanyl-D-alanine + ATP + NH3 => Undecaprenyl-diphospho-N-acetylmuramoyl-(N-acetylglucosamine)-L-alanyl-D-isoglutaminyl-L-lysyl-D-alanyl-D-alanine + ADP + Phosphate + H+  (cytosol)
   Genes: QJS18405.1

7. Undecaprenyl-diphosphate phosphohydrolase, EC 3.6.1.27
   H2O + Bactoprenyl diphosphate => Phosphate + 2 H+ + Undecaprenylphosphate  (cytosol)
   Genes: QJS18573.1

Genes: QJS20220.1, QJS20223.1, QJS18405.1, QJS18792.1, QJS19122.1, QJS18573.1

Subsystem: Peptidoglycan biosynthesis